E. coli iJR904 (bioasp/meneco-pp): tRNA charging
Organism: an organism or community that the file does not name
16 reactions.
The model file names no subsystems; reactions are grouped by the subsystem or pathway that their identifiers have in BiGG, VMH, KEGG or MetaCyc, so a group may be only a fragment of its pathway.

1. Arginyl-tRNA synthetase (ARGTRS), EC 6.1.1.19
   arg-L + ATP C10H12N5O13P3 + TRNA(Arg) → L-Arginyl-tRNA(Arg) + Diphosphate + AMP C10H12N5O7P  (cytosol)

2. Asparaginyl-tRNA synthetase (ASNTRS), EC 6.1.1.22
   asn-L + ATP C10H12N5O13P3 + TRNA Asn C10H17O10PR2 → L-Asparaginyl-tRNA(Asn) + Diphosphate + AMP C10H12N5O7P  (cytosol)

3. Aspartyl-tRNA synthetase (ASPTRS), EC 6.1.1.12, 6.1.1.23
   asp-L + ATP C10H12N5O13P3 + TRNA(Asp) → L-Aspartyl-tRNA(Asp) + Diphosphate + AMP C10H12N5O7P  (cytosol)

4. Cysteinyl-tRNA synthetase (CYSTRS), EC 6.1.1.15, 6.1.1.16
   ATP C10H12N5O13P3 + cys-L + TRNA(Cys) → Diphosphate + AMP C10H12N5O7P + L-Cysteinyl-tRNA(Cys)  (cytosol)

5. Glycyl-tRNA synthetase (GLYTRS), EC 6.1.1.14
   ATP C10H12N5O13P3 + Glycine + TRNA(Gly) → Glycyl-tRNA(Gly) + Diphosphate + AMP C10H12N5O7P  (cytosol)

6. Histidyl-tRNA synthetase (HISTRS), EC 6.1.1.21
   ATP C10H12N5O13P3 + his-L + TRNA(His) → L-Histidyl-tRNA(His) + Diphosphate + AMP C10H12N5O7P  (cytosol)

7. Isoleucyl-tRNA synthetase (ILETRS), EC 6.1.1.5
   ATP C10H12N5O13P3 + ile-L + TRNA(Ile) → Diphosphate + AMP C10H12N5O7P + L-Isoleucyl-tRNA(Ile)  (cytosol)

8. Leucyl-tRNA synthetase (LEUTRS), EC 6.1.1.4
   ATP C10H12N5O13P3 + leu-L + TRNA(Leu) → Diphosphate + L-Leucyl-tRNA(Leu) + AMP C10H12N5O7P  (cytosol)

9. Lysyl-tRNA synthetase (LYSTRS), EC 6.1.1.6
   ATP C10H12N5O13P3 + lys-L + TRNA(Lys) → L-Lysine-tRNA (Lys) + Diphosphate + AMP C10H12N5O7P  (cytosol)

10. Methionyl-tRNA synthetase (METTRS), EC 6.1.1.10
   ATP C10H12N5O13P3 + met-L + TRNA(Met) → L-Methionyl-tRNA (Met) + Diphosphate + AMP C10H12N5O7P  (cytosol)

11. Phenylalanyl-tRNA synthetase (PHETRS), EC 6.1.1.20
   ATP C10H12N5O13P3 + phe-L + TRNA(Phe) → L-Phenylalanyl-tRNA(Phe) + Diphosphate + AMP C10H12N5O7P  (cytosol)

12. Prolyl-tRNA synthetase (PROTRS), EC 6.1.1.15
   ATP C10H12N5O13P3 + pro-L + TRNA(Pro) → L-Prolyl-tRNA(Pro) + Diphosphate + AMP C10H12N5O7P  (cytosol)

13. Selenocysteine synthase (SELCYSS), EC 2.9.1.1
   Selenophosphate → H+ + L-Selenocysteinyl-tRNA(Sec) + Phosphate  (cytosol)

14. Seryl-tRNA synthetase (SERTRS), EC 6.1.1.11
   ATP C10H12N5O13P3 + ser-L + TRNA(Ser) → L-Seryl-tRNA(Ser) + Diphosphate + AMP C10H12N5O7P  (cytosol)

15. Tryptophanyl-tRNA synthetase (TRPTRS), EC 6.1.1.2
   ATP C10H12N5O13P3 + TRNA(Trp) + trp-L → L-Tryptophanyl-tRNA(Trp) + Diphosphate + AMP C10H12N5O7P  (cytosol)

16. Tyrosyl-tRNA synthetase (TYRTRS), EC 6.1.1.1
   ATP C10H12N5O13P3 + TRNA(Tyr) + tyr-L → L-Tyrosyl-tRNA(Tyr) + Diphosphate + AMP C10H12N5O7P  (cytosol)